# Peptidoglycan biosynthesis - Prochlorococcus marinus MIT 9301
KEGG pathway pmg00550
Organism: Prochlorococcus marinus MIT 9301 (Prokaryotes > Bacteria > Cyanobacteriota > Prochlorococcus)
The steps and any description are KEGG's general ones. This genome's genes are matched to them by orthology.
Class: Metabolism > Glycan biosynthesis and metabolism

Reactions
- UDP-N-acetyl-alpha-D-glucosamine => UDP-N-acetyl-3-(1-carboxyvinyl)-D-glucosamine. Phosphoenolpyruvate + UDP-N-acetyl-alpha-D-glucosamine <=> UDP-N-acetyl-3-(1-carboxyvinyl)-D-glucosamine + Orthophosphate (R00660, EC 2.5.1.7). Catalysed by UDP-N-acetylglucosamine 1-carboxyvinyltransferase: murA (P9301_14851).
- UDP-N-acetyl-3-(1-carboxyvinyl)-D-glucosamine => UDP-N-acetylmuramate. UDP-N-acetylmuramate + NAD+ <=> UDP-N-acetyl-3-(1-carboxyvinyl)-D-glucosamine + NADH + H+ (R03191, EC 1.3.1.98). Catalysed by UDP-N-acetylmuramate dehydrogenase: murB (P9301_00201).
- UDP-N-acetylmuramate => UDP-N-acetylmuramoyl-L-alanine. ATP + UDP-N-acetylmuramate + L-Alanine <=> ADP + Orthophosphate + UDP-N-acetylmuramoyl-L-alanine (R03193, EC 6.3.2.8). Catalysed by UDP-N-acetylmuramate--alanine ligase: murC (P9301_00211).
- UDP-N-acetylmuramoyl-L-alanine => UDP-N-acetylmuramoyl-L-alanyl-D-glutamate. ATP + UDP-N-acetylmuramoyl-L-alanine + D-Glutamate <=> ADP + Orthophosphate + UDP-N-acetylmuramoyl-L-alanyl-D-glutamate (R02783, EC 6.3.2.9). Catalysed by UDP-N-acetylmuramoylalanine--D-glutamate ligase: murD (P9301_15511).
- UDP-N-acetylmuramoyl-L-alanyl-gamma-D-glutamyl-L-lysine + D-Alanyl-D-alanine => UDPMurNAc(oyl-L-Ala-D-gamma-Glu-L-Lys-D-Ala-D-Ala). ATP + UDP-N-acetylmuramoyl-L-alanyl-gamma-D-glutamyl-L-lysine + D-Alanyl-D-alanine <=> ADP + Orthophosphate + UDPMurNAc(oyl-L-Ala-D-gamma-Glu-L-Lys-D-Ala-D-Ala) (R04573, EC 6.3.2.10). Catalysed by UDP-N-acetylmuramoyl-tripeptide--D-alanyl-D-alanine ligase: murF (P9301_06361).
- UDPMurNAc(oyl-L-Ala-D-gamma-Glu-L-Lys-D-Ala-D-Ala) + di-trans,poly-cis-Undecaprenyl phosphate => MurAc(oyl-L-Ala-D-gamma-Glu-L-Lys-D-Ala-D-Ala)-diphospho-undecaprenol. UDPMurNAc(oyl-L-Ala-D-gamma-Glu-L-Lys-D-Ala-D-Ala) + di-trans,poly-cis-Undecaprenyl phosphate <=> UMP + MurAc(oyl-L-Ala-D-gamma-Glu-L-Lys-D-Ala-D-Ala)-diphospho-undecaprenol (R05629, EC 2.7.8.13). Catalysed by phospho-N-acetylmuramoyl-pentapeptide-transferase: mraY (P9301_19001).
- MurAc(oyl-L-Ala-D-gamma-Glu-L-Lys-D-Ala-D-Ala)-diphospho-undecaprenol => Undecaprenyl-diphospho-N-acetylmuramoyl-(N-acetylglucosamine)-L-alanyl-gamma-D-glutamyl-L-lysyl-D-alanyl-D-alanine. MurAc(oyl-L-Ala-D-gamma-Glu-L-Lys-D-Ala-D-Ala)-diphospho-undecaprenol + UDP-N-acetyl-alpha-D-glucosamine <=> Undecaprenyl-diphospho-N-acetylmuramoyl-(N-acetylglucosamine)-L-alanyl-gamma-D-glutamyl-L-lysyl-D-alanyl-D-alanine + UDP (R05662, EC 2.4.1.227). Catalysed by UDP-N-acetylglucosamine--N-acetylmuramyl-(pentapeptide) pyrophosphoryl-undecaprenol N-acetylglucosamine transferase: murG (P9301_02171).
- UDP-N-acetylmuramoyl-L-alanyl-D-glutamate => UDP-N-acetylmuramoyl-L-alanyl-gamma-D-glutamyl-meso-2,6-diaminopimelate. ATP + UDP-N-acetylmuramoyl-L-alanyl-D-glutamate + meso-2,6-Diaminoheptanedioate <=> ADP + Orthophosphate + UDP-N-acetylmuramoyl-L-alanyl-gamma-D-glutamyl-meso-2,6-diaminopimelate (R02788, EC 6.3.2.13). Catalysed by UDP-N-acetylmuramoyl-L-alanyl-D-glutamate--2,6-diaminopimelate ligase: murE (P9301_04321).
- UDP-N-acetylmuramoyl-L-alanyl-gamma-D-glutamyl-meso-2,6-diaminopimelate + D-Alanyl-D-alanine => UDP-N-acetylmuramoyl-L-alanyl-D-glutamyl-6-carboxy-L-lysyl-D-alanyl-D-alanine. ATP + UDP-N-acetylmuramoyl-L-alanyl-gamma-D-glutamyl-meso-2,6-diaminopimelate + D-Alanyl-D-alanine <=> ADP + Orthophosphate + UDP-N-acetylmuramoyl-L-alanyl-D-glutamyl-6-carboxy-L-lysyl-D-alanyl-D-alanine (R04617, EC 6.3.2.10). Catalysed by UDP-N-acetylmuramoyl-tripeptide--D-alanyl-D-alanine ligase: murF.
- UDP-N-acetylmuramoyl-L-alanyl-D-glutamyl-6-carboxy-L-lysyl-D-alanyl-D-alanine + di-trans,poly-cis-Undecaprenyl phosphate => Undecaprenyl-diphospho-N-acetylmuramoyl-L-alanyl-D-glutamyl-meso-2,6-diaminopimeloyl-D-alanyl-D-alanine. UDP-N-acetylmuramoyl-L-alanyl-D-glutamyl-6-carboxy-L-lysyl-D-alanyl-D-alanine + di-trans,poly-cis-Undecaprenyl phosphate <=> UMP + Undecaprenyl-diphospho-N-acetylmuramoyl-L-alanyl-D-glutamyl-meso-2,6-diaminopimeloyl-D-alanyl-D-alanine (R05630, EC 2.7.8.13). Catalysed by phospho-N-acetylmuramoyl-pentapeptide-transferase: mraY.
- Undecaprenyl-diphospho-N-acetylmuramoyl-L-alanyl-D-glutamyl-meso-2,6-diaminopimeloyl-D-alanyl-D-alanine => Undecaprenyl-diphospho-N-acetylmuramoyl-(N-acetylglucosamine)-L-alanyl-D-glutamyl-meso-2,6-diaminopimeloyl-D-alanyl-D-alanine. Undecaprenyl-diphospho-N-acetylmuramoyl-L-alanyl-D-glutamyl-meso-2,6-diaminopimeloyl-D-alanyl-D-alanine + UDP-N-acetyl-alpha-D-glucosamine <=> Undecaprenyl-diphospho-N-acetylmuramoyl-(N-acetylglucosamine)-L-alanyl-D-glutamyl-meso-2,6-diaminopimeloyl-D-alanyl-D-alanine + UDP (R05032, EC 2.4.1.227). Catalysed by UDP-N-acetylglucosamine--N-acetylmuramyl-(pentapeptide) pyrophosphoryl-undecaprenol N-acetylglucosamine transferase: murG.
- UDP-N-acetyl-3-(1-carboxyvinyl)-D-glucosamine => UDP-N-acetylmuramate. UDP-N-acetylmuramate + NADP+ <=> UDP-N-acetyl-3-(1-carboxyvinyl)-D-glucosamine + NADPH + H+ (R03192, EC 1.3.1.98). Catalysed by UDP-N-acetylmuramate dehydrogenase: murB.
- D-Alanine <=> D-Alanyl-D-alanine. ATP + 2 D-Alanine <=> ADP + Orthophosphate + D-Alanyl-D-alanine (R01150, EC 6.3.2.4). Catalysed by D-alanine-D-alanine ligase: ddlA (P9301_14921).
- trans,trans-Farnesyl diphosphate => di-trans,poly-cis-Undecaprenyl diphosphate. trans,trans-Farnesyl diphosphate + 8 Isopentenyl diphosphate <=> di-trans,poly-cis-Undecaprenyl diphosphate + 8 Diphosphate (R06447, EC 2.5.1.31). Catalysed by undecaprenyl diphosphate synthase: uppS (P9301_11991).
- di-trans,poly-cis-Undecaprenyl diphosphate => di-trans,poly-cis-Undecaprenyl phosphate. di-trans,poly-cis-Undecaprenyl diphosphate + H2O <=> di-trans,poly-cis-Undecaprenyl phosphate + Orthophosphate (R05627, EC 3.6.1.27). Catalysed by undecaprenyl-diphosphatase: bacA (P9301_09021).

Other genes on the map
- mrcB (P9301_04511): putative penicillin binding protein [K05366; EC 2.4.99.28, 3.4.16.4]
- P9301_00431: Putative penicillin-binding protein [K05515; EC 3.4.16.4]
- P9301_05441: putative peptidoglycan synthetase (pbp transpeptidase domain) [K03587; EC 3.4.16.4]
- dacB (P9301_09741): putative D-Ala-D-Ala carboxypeptidase 3 (S13) family [K07259; EC 3.4.16.4, 3.4.21.-]
- P9301_08211: putative carboxypeptidase [K07260; EC 3.4.17.14]
